# Metabolic pathways - Comamonas kerstersii (part 2 of 7)
KEGG pathway cke01100
Organism: Comamonas kerstersii (Prokaryotes > Bacteria > Betaproteobacteria > Comamonas)
Genes are placed on KEGG's reference pathway by orthology. The organism may not use every step.

[Histidine biosynthesis, PRPP => histidine (module M00026, complete in this genome)]
3. Phosphoribosyl-AMP <=> 5-(5-Phospho-D-ribosylaminoformimino)-1-(5-phosphoribosyl)-imidazole-4-carboxamide. Phosphoribosyl-AMP + H2O <=> 5-(5-Phospho-D-ribosylaminoformimino)-1-(5-phosphoribosyl)-imidazole-4-carboxamide (R04037, EC 3.5.4.19). Catalysed by phosphoribosyl-AMP cyclohydrolase: hisI (B5M06_07900).
4. 5-(5-Phospho-D-ribosylaminoformimino)-1-(5-phosphoribosyl)-imidazole-4-carboxamide <=> N-(5'-Phospho-D-1'-ribulosylformimino)-5-amino-1-(5''-phospho-D-ribosyl)-4-imidazolecarboxamide (R04640, EC 5.3.1.16). Catalysed by phosphoribosylformimino-5-aminoimidazole carboxamide ribotide isomerase: B5M06_07885.
5. N-(5'-Phospho-D-1'-ribulosylformimino)-5-amino-1-(5''-phospho-D-ribosyl)-4-imidazolecarboxamide <=> D-erythro-1-(Imidazol-4-yl)glycerol 3-phosphate. N-(5'-Phospho-D-1'-ribulosylformimino)-5-amino-1-(5''-phospho-D-ribosyl)-4-imidazolecarboxamide + L-Glutamine <=> D-erythro-1-(Imidazol-4-yl)glycerol 3-phosphate + 1-(5'-Phosphoribosyl)-5-amino-4-imidazolecarboxamide + L-Glutamate (R04558, EC 4.3.2.10). Catalysed by imidazole glycerol-phosphate synthase subunit HisF: B5M06_07895; imidazole glycerol-phosphate synthase subunit HisH: B5M06_07880.
6. D-erythro-1-(Imidazol-4-yl)glycerol 3-phosphate <=> 3-(Imidazol-4-yl)-2-oxopropyl phosphate. D-erythro-1-(Imidazol-4-yl)glycerol 3-phosphate <=> 3-(Imidazol-4-yl)-2-oxopropyl phosphate + H2O (R03457, EC 4.2.1.19). Catalysed by imidazoleglycerol-phosphate dehydratase: B5M06_07875.
7. 3-(Imidazol-4-yl)-2-oxopropyl phosphate <=> L-Histidinol phosphate. L-Histidinol phosphate + 2-Oxoglutarate <=> 3-(Imidazol-4-yl)-2-oxopropyl phosphate + L-Glutamate (R03243, EC 2.6.1.9). Catalysed by histidinol-phosphate aminotransferase: B5M06_07870, B5M06_11800.
8. L-Histidinol phosphate <=> L-Histidinol. L-Histidinol phosphate + H2O <=> L-Histidinol + Orthophosphate (R03013, EC 3.1.3.15). Catalysed by histidinol-phosphatase: B5M06_09940.
9. L-Histidinol <=> L-Histidinal. L-Histidinol + NAD+ <=> L-Histidinal + NADH + H+ (R03012, EC 1.1.1.23). Catalysed by histidinol dehydrogenase: B5M06_07855.
10. L-Histidinal <=> L-Histidine. L-Histidinal + H2O + NAD+ <=> L-Histidine + NADH + H+ (R01163, EC 1.1.1.23). Catalysed by histidinol dehydrogenase: B5M06_07855.

[Lysine biosynthesis, succinyl-DAP pathway, aspartate => lysine (module M00016, complete in this genome)]
1. L-Aspartate <=> 4-Phospho-L-aspartate. ATP + L-Aspartate <=> ADP + 4-Phospho-L-aspartate (R00480, EC 2.7.2.4). Catalysed by aspartate kinase: B5M06_00945.
2. 4-Phospho-L-aspartate <=> L-Aspartate 4-semialdehyde. L-Aspartate 4-semialdehyde + Orthophosphate + NADP+ <=> 4-Phospho-L-aspartate + NADPH + H+ (R02291, EC 1.2.1.11). Catalysed by aspartate-semialdehyde dehydrogenase: B5M06_02010.
3. L-Aspartate 4-semialdehyde <=> (2S,4S)-4-Hydroxy-2,3,4,5-tetrahydrodipicolinate. L-Aspartate 4-semialdehyde + Pyruvate <=> (2S,4S)-4-Hydroxy-2,3,4,5-tetrahydrodipicolinate + H2O (R10147, EC 4.3.3.7). Catalysed by 4-hydroxy-tetrahydrodipicolinate synthase: B5M06_10320.
4. (2S,4S)-4-Hydroxy-2,3,4,5-tetrahydrodipicolinate <=> 2,3,4,5-Tetrahydrodipicolinate. 2,3,4,5-Tetrahydrodipicolinate + NAD+ + H2O <=> (2S,4S)-4-Hydroxy-2,3,4,5-tetrahydrodipicolinate + NADH + H+ (R04198, EC 1.17.1.8). Catalysed by 4-hydroxy-tetrahydrodipicolinate reductase: B5M06_06285. Alternatively: 2,3,4,5-Tetrahydrodipicolinate + NADP+ + H2O <=> (2S,4S)-4-Hydroxy-2,3,4,5-tetrahydrodipicolinate + NADPH + H+ (R04199, EC 1.17.1.8). Catalysed by 4-hydroxy-tetrahydrodipicolinate reductase: B5M06_06285.
5. 2,3,4,5-Tetrahydrodipicolinate <=> N-Succinyl-2-L-amino-6-oxoheptanedioate. Succinyl-CoA + 2,3,4,5-Tetrahydrodipicolinate + H2O <=> CoA + N-Succinyl-2-L-amino-6-oxoheptanedioate (R04365, EC 2.3.1.117). Catalysed by 2,3,4,5-tetrahydropyridine-2,6-dicarboxylate N-succinyltransferase: B5M06_13070.
6. N-Succinyl-2-L-amino-6-oxoheptanedioate <=> N-Succinyl-LL-2,6-diaminoheptanedioate. N-Succinyl-LL-2,6-diaminoheptanedioate + 2-Oxoglutarate <=> N-Succinyl-2-L-amino-6-oxoheptanedioate + L-Glutamate (R04475, EC 2.6.1.17). Catalysed by acetylornithine/N-succinyldiaminopimelate aminotransferase: B5M06_09900; N-succinyldiaminopimelate aminotransferase: B5M06_13075.
7. N-Succinyl-LL-2,6-diaminoheptanedioate <=> LL-2,6-Diaminoheptanedioate. N-Succinyl-LL-2,6-diaminoheptanedioate + H2O <=> Succinate + LL-2,6-Diaminoheptanedioate (R02734, EC 3.5.1.18). Catalysed by succinyl-diaminopimelate desuccinylase: B5M06_13060.
8. LL-2,6-Diaminoheptanedioate <=> meso-2,6-Diaminoheptanedioate (R02735, EC 5.1.1.7). Catalysed by diaminopimelate epimerase: B5M06_02445.
9. meso-2,6-Diaminoheptanedioate <=> L-Lysine. meso-2,6-Diaminoheptanedioate <=> L-Lysine + CO2 (R00451, EC 4.1.1.20). Catalysed by diaminopimelate decarboxylase: B5M06_09160.

[Cobalamin biosynthesis, cobyrinate a,c-diamide => cobalamin (module M00122, complete in this genome)]
1. Cob(II)yrinate a,c diamide <=> Adenosyl cobyrinate a,c diamide. 2 ATP + 2 Cob(II)yrinate a,c diamide + [Reduced NADPH---hemoprotein reductase] <=> 2 Triphosphate + 2 Adenosyl cobyrinate a,c diamide + [Oxidized NADPH---hemoprotein reductase] (R12184, EC 2.5.1.17). Catalysed by cob(I)alamin adenosyltransferase: B5M06_05350, B5M06_15625; cob(I)alamin adenosyltransferase: B5M06_11785.
2. Adenosyl cobyrinate a,c diamide <=> Adenosyl cobyrinate hexaamide. Adenosyl cobyrinate a,c diamide + 4 L-Glutamine + 4 ATP + 4 H2O <=> Adenosyl cobyrinate hexaamide + 4 L-Glutamate + 4 Orthophosphate + 4 ADP (R05225, EC 6.3.5.10). Catalysed by adenosylcobyric acid synthase: B5M06_11805.
3. Adenosyl cobyrinate hexaamide <=> Adenosyl cobinamide. ATP + Adenosyl cobyrinate hexaamide + (R)-1-Aminopropan-2-ol <=> ADP + Orthophosphate + Adenosyl cobinamide (R07302, EC 6.3.1.10). Catalysed by adenosylcobinamide-phosphate synthase: B5M06_02555, B5M06_11795.
4. Adenosyl cobinamide <=> Adenosyl cobinamide phosphate. Adenosyl cobinamide + ATP <=> Adenosyl cobinamide phosphate + ADP (R05221, EC 2.7.1.156). Catalysed by adenosylcobinamide kinase / adenosylcobinamide-phosphate guanylyltransferase: B5M06_11765. Alternatively: Adenosyl cobinamide + GTP <=> Adenosyl cobinamide phosphate + GDP (R06558, EC 2.7.1.156). Catalysed by adenosylcobinamide kinase / adenosylcobinamide-phosphate guanylyltransferase: B5M06_11765.
Alternative to steps 3-4: Adenosyl cobyrinate hexaamide <=> Adenosyl cobinamide phosphate. Adenosyl cobyrinate hexaamide + D-1-Aminopropan-2-ol O-phosphate + ATP <=> Adenosyl cobinamide phosphate + ADP + Orthophosphate (R06529, EC 6.3.1.10). Catalysed by adenosylcobinamide-phosphate synthase: B5M06_02555, B5M06_11795.
5. Adenosyl cobinamide phosphate <=> Adenosine-GDP-cobinamide. Adenosyl cobinamide phosphate + GTP <=> Adenosine-GDP-cobinamide + Diphosphate (R05222, EC 2.7.7.62). Catalysed by adenosylcobinamide kinase / adenosylcobinamide-phosphate guanylyltransferase: B5M06_11765.
6. New starting compound: Dimethylbenzimidazole <=> N1-(5-Phospho-alpha-D-ribosyl)-5,6-dimethylbenzimidazole. Nicotinate D-ribonucleotide + Dimethylbenzimidazole <=> Nicotinate + N1-(5-Phospho-alpha-D-ribosyl)-5,6-dimethylbenzimidazole + H+ (R04148, EC 2.4.2.21). Catalysed by nicotinate-nucleotide--dimethylbenzimidazole phosphoribosyltransferase: B5M06_11815.
7. N1-(5-Phospho-alpha-D-ribosyl)-5,6-dimethylbenzimidazole <=> alpha-Ribazole. N1-(5-Phospho-alpha-D-ribosyl)-5,6-dimethylbenzimidazole + H2O <=> alpha-Ribazole + Orthophosphate (R04594, EC 3.1.3.73). Catalysed by alpha-ribazole phosphatase: B5M06_03780.
8. Adenosine-GDP-cobinamide + alpha-Ribazole <=> Cobamide coenzyme. Cobamide coenzyme + GMP <=> Adenosine-GDP-cobinamide + alpha-Ribazole (R05223, EC 2.7.8.26). Catalysed by adenosylcobinamide-GDP ribazoletransferase: B5M06_03785.

[Riboflavin biosynthesis, plants and bacteria, GTP => riboflavin/FMN/FAD (module M00125, complete in this genome)]
1. GTP <=> 2,5-Diamino-6-(5-phospho-D-ribosylamino)pyrimidin-4(3H)-one. GTP + 4 H2O <=> Formate + 2,5-Diamino-6-(5-phospho-D-ribosylamino)pyrimidin-4(3H)-one + 2 Orthophosphate (R00425, EC 3.5.4.25). Catalysed by 3,4-dihydroxy 2-butanone 4-phosphate synthase / GTP cyclohydrolase II: B5M06_11000.
2. 2,5-Diamino-6-(5-phospho-D-ribosylamino)pyrimidin-4(3H)-one <=> 5-Amino-6-(5'-phosphoribosylamino)uracil. 2,5-Diamino-6-(5-phospho-D-ribosylamino)pyrimidin-4(3H)-one + H2O <=> 5-Amino-6-(5'-phosphoribosylamino)uracil + Ammonia (R03459, EC 3.5.4.26). Catalysed by diaminohydroxyphosphoribosylaminopyrimidine deaminase / 5-amino-6-(5-phosphoribosylamino)uracil reductase: B5M06_01790.
3. 5-Amino-6-(5'-phosphoribosylamino)uracil <=> 5-Amino-6-(5'-phospho-D-ribitylamino)uracil. 5-Amino-6-(5'-phospho-D-ribitylamino)uracil + NADP+ <=> 5-Amino-6-(5'-phosphoribosylamino)uracil + NADPH + H+ (R03458, EC 1.1.1.193). Catalysed by diaminohydroxyphosphoribosylaminopyrimidine deaminase / 5-amino-6-(5-phosphoribosylamino)uracil reductase: B5M06_01790.
4. 5-Amino-6-(5'-phospho-D-ribitylamino)uracil <=> 5-Amino-6-(1-D-ribitylamino)uracil. 5-Amino-6-(5'-phospho-D-ribitylamino)uracil + H2O <=> 5-Amino-6-(1-D-ribitylamino)uracil + Orthophosphate (R07280, EC 3.1.3.104). Catalysed by FMN hydrolase / 5-amino-6-(5-phospho-D-ribitylamino)uracil phosphatase: B5M06_16665.
5. New starting compound: D-Ribulose 5-phosphate <=> L-3,4-Dihydroxybutan-2-one 4-phosphate. D-Ribulose 5-phosphate <=> L-3,4-Dihydroxybutan-2-one 4-phosphate + Formate (R07281, EC 4.1.99.12). Catalysed by 3,4-dihydroxy 2-butanone 4-phosphate synthase / GTP cyclohydrolase II: B5M06_11000.
6. 5-Amino-6-(1-D-ribitylamino)uracil + L-3,4-Dihydroxybutan-2-one 4-phosphate <=> 6,7-Dimethyl-8-(D-ribityl)lumazine. 5-Amino-6-(1-D-ribitylamino)uracil + L-3,4-Dihydroxybutan-2-one 4-phosphate <=> 6,7-Dimethyl-8-(D-ribityl)lumazine + 2 H2O + Orthophosphate (R04457, EC 2.5.1.78). Catalysed by 6,7-dimethyl-8-ribityllumazine synthase: B5M06_02635, B5M06_10995.
7. 6,7-Dimethyl-8-(D-ribityl)lumazine <=> Riboflavin. 2 6,7-Dimethyl-8-(D-ribityl)lumazine <=> Riboflavin + 5-Amino-6-(1-D-ribitylamino)uracil (R00066, EC 2.5.1.9). Catalysed by riboflavin synthase: B5M06_03945.
8. Riboflavin <=> FMN. ATP + Riboflavin <=> ADP + FMN (R00549, EC 2.7.1.26). Catalysed by riboflavin kinase / FMN adenylyltransferase: B5M06_08845.
9. FMN <=> FAD. ATP + FMN <=> Diphosphate + FAD (R00161, EC 2.7.7.2). Catalysed by riboflavin kinase / FMN adenylyltransferase: B5M06_08845.

[Methylcitrate cycle (module M00982, complete in this genome)]
1. Oxaloacetate + Propanoyl-CoA <=> 2-Methylcitrate. 2-Methylcitrate + CoA <=> Propanoyl-CoA + Oxaloacetate + H2O (R00931, EC 2.3.3.5). Catalysed by 2-methylcitrate synthase: B5M06_10010.
2. 2-Methylcitrate <=> 2-Methyl-trans-aconitate. 2-Methylcitrate <=> 2-Methyl-trans-aconitate + H2O (R11263, EC 4.2.1.117). Catalysed by 2-methylcitrate dehydratase (2-methyl-trans-aconitate forming): B5M06_10000.
3. 2-Methyl-trans-aconitate <=> (Z)-But-2-ene-1,2,3-tricarboxylate (R11264, EC 5.3.3.-). Catalysed by 2-methylaconitate isomerase: B5M06_09995.
4. (Z)-But-2-ene-1,2,3-tricarboxylate <=> (2S,3R)-3-Hydroxybutane-1,2,3-tricarboxylate. (2S,3R)-3-Hydroxybutane-1,2,3-tricarboxylate <=> (Z)-But-2-ene-1,2,3-tricarboxylate + H2O (R04425, EC 4.2.1.99). Catalysed by aconitate hydratase 2 / 2-methylisocitrate dehydratase: B5M06_10940.
5. (2S,3R)-3-Hydroxybutane-1,2,3-tricarboxylate <=> Succinate. (2S,3R)-3-Hydroxybutane-1,2,3-tricarboxylate <=> Pyruvate + Succinate (R00409, EC 4.1.3.30). Catalysed by isocitrate/methylisocitrate lyase: B5M06_15990.
6. Succinate <=> Fumarate. Reaction R02164 (B5M06_10905, sdhB, B5M06_10915, B5M06_10910), as in step 8 of module M00009.
7. Fumarate <=> (S)-Malate. Reaction R01082 (B5M06_00205, B5M06_00215), as in step 9 of module M00009.
8. (S)-Malate <=> Oxaloacetate. Reaction R00342 (B5M06_10925), as in step 10 of module M00009. Alternatively: Reaction R00361 (B5M06_10375), as in step 10 of module M00009.

[Deoxyribonucleotide biosynthesis, ADP/GDP/CDP/UDP => dATP/dGTP/dCTP/dUTP (module M00053, complete in this genome)]
1. ADP <=> dADP. dADP + Thioredoxin disulfide + H2O <=> Thioredoxin + ADP (R02017, EC 1.17.4.1). Catalysed by ribonucleoside-diphosphate reductase alpha chain: B5M06_11955, B5M06_13885; ribonucleoside-diphosphate reductase beta chain: B5M06_13890.
2. dADP <=> dATP. ATP + dADP <=> ADP + dATP (R01137, EC 2.7.4.6). Catalysed by nucleoside-diphosphate kinase: B5M06_01155.
3. New starting compound: GDP <=> dGDP. dGDP + Thioredoxin disulfide + H2O <=> GDP + Thioredoxin (R02019, EC 1.17.4.1). Catalysed by ribonucleoside-diphosphate reductase alpha chain: B5M06_11955, B5M06_13885; ribonucleoside-diphosphate reductase beta chain: B5M06_13890.
4. dGDP <=> dGTP. ATP + dGDP <=> ADP + dGTP (R01857, EC 2.7.4.6). Catalysed by nucleoside-diphosphate kinase: B5M06_01155.
5. New starting compound: CDP <=> dCDP. dCDP + Thioredoxin disulfide + H2O <=> Thioredoxin + CDP (R02024, EC 1.17.4.1). Catalysed by ribonucleoside-diphosphate reductase alpha chain: B5M06_11955, B5M06_13885; ribonucleoside-diphosphate reductase beta chain: B5M06_13890.
6. dCDP <=> dCTP. ATP + dCDP <=> ADP + dCTP (R02326, EC 2.7.4.6). Catalysed by nucleoside-diphosphate kinase: B5M06_01155.
7. New starting compound: UDP <=> dUDP. dUDP + Thioredoxin disulfide + H2O <=> Thioredoxin + UDP (R02018, EC 1.17.4.1). Catalysed by ribonucleoside-diphosphate reductase alpha chain: B5M06_11955, B5M06_13885; ribonucleoside-diphosphate reductase beta chain: B5M06_13890.
8. dUDP <=> dUTP. ATP + dUDP <=> ADP + dUTP (R02331, EC 2.7.4.6). Catalysed by nucleoside-diphosphate kinase: B5M06_01155.

[Shikimate pathway, phosphoenolpyruvate + erythrose-4P => chorismate (module M00022, complete in this genome)]
1. Phosphoenolpyruvate + D-Erythrose 4-phosphate <=> 2-Dehydro-3-deoxy-D-arabino-heptonate 7-phosphate. Phosphoenolpyruvate + D-Erythrose 4-phosphate + H2O <=> 2-Dehydro-3-deoxy-D-arabino-heptonate 7-phosphate + Orthophosphate (R01826, EC 2.5.1.54). Catalysed by 3-deoxy-7-phosphoheptulonate synthase: B5M06_02275, B5M06_06685.
2. 2-Dehydro-3-deoxy-D-arabino-heptonate 7-phosphate <=> 3-Dehydroquinate. 2-Dehydro-3-deoxy-D-arabino-heptonate 7-phosphate <=> 3-Dehydroquinate + Orthophosphate (R03083, EC 4.2.3.4). Catalysed by 3-dehydroquinate synthase: B5M06_07720.
3. 3-Dehydroquinate <=> 3-Dehydroshikimate. 3-Dehydroquinate <=> 3-Dehydroshikimate + H2O (R03084, EC 4.2.1.10). Catalysed by 3-dehydroquinate dehydratase II: B5M06_01050.
4. 3-Dehydroshikimate <=> Shikimate. Shikimate + NADP+ <=> 3-Dehydroshikimate + NADPH + H+ (R02413, EC 1.1.1.25). Catalysed by shikimate dehydrogenase: B5M06_02310.
5. Shikimate <=> Shikimate 3-phosphate. ATP + Shikimate <=> ADP + Shikimate 3-phosphate (R02412, EC 2.7.1.71). Catalysed by shikimate kinase: B5M06_07715.
6. Shikimate 3-phosphate <=> 5-O-(1-Carboxyvinyl)-3-phosphoshikimate. Phosphoenolpyruvate + Shikimate 3-phosphate <=> Orthophosphate + 5-O-(1-Carboxyvinyl)-3-phosphoshikimate (R03460, EC 2.5.1.19). Catalysed by 3-phosphoshikimate 1-carboxyvinyltransferase: B5M06_12905.
7. 5-O-(1-Carboxyvinyl)-3-phosphoshikimate <=> Chorismate. 5-O-(1-Carboxyvinyl)-3-phosphoshikimate <=> Chorismate + Orthophosphate (R01714, EC 4.2.3.5). Catalysed by chorismate synthase: B5M06_11175.

[UDP-MurNAc biosynthesis, Fru-6P => UDP-MurNAc (module M00995, complete in this genome)]
1. D-Fructose 6-phosphate <=> D-Glucosamine 6-phosphate. L-Glutamine + D-Fructose 6-phosphate <=> L-Glutamate + D-Glucosamine 6-phosphate (R00768, EC 2.6.1.16). Catalysed by glutamine---fructose-6-phosphate transaminase (isomerizing): B5M06_03965.
2. D-Glucosamine 6-phosphate <=> alpha-D-Glucosamine 1-phosphate. alpha-D-Glucosamine 1-phosphate <=> D-Glucosamine 6-phosphate (R02060, EC 5.4.2.10). Catalysed by phosphoglucosamine mutase: B5M06_01460.
3. alpha-D-Glucosamine 1-phosphate <=> N-Acetyl-alpha-D-glucosamine 1-phosphate. Acetyl-CoA + alpha-D-Glucosamine 1-phosphate <=> CoA + N-Acetyl-alpha-D-glucosamine 1-phosphate (R05332, EC 2.3.1.157). Catalysed by bifunctional UDP-N-acetylglucosamine pyrophosphorylase / glucosamine-1-phosphate N-acetyltransferase: B5M06_03980.
4. N-Acetyl-alpha-D-glucosamine 1-phosphate <=> UDP-N-acetyl-alpha-D-glucosamine. UTP + N-Acetyl-alpha-D-glucosamine 1-phosphate <=> Diphosphate + UDP-N-acetyl-alpha-D-glucosamine (R00416, EC 2.7.7.23). Catalysed by bifunctional UDP-N-acetylglucosamine pyrophosphorylase / glucosamine-1-phosphate N-acetyltransferase: B5M06_03980.
5. UDP-N-acetyl-alpha-D-glucosamine <=> UDP-N-acetyl-3-(1-carboxyvinyl)-D-glucosamine. Phosphoenolpyruvate + UDP-N-acetyl-alpha-D-glucosamine <=> UDP-N-acetyl-3-(1-carboxyvinyl)-D-glucosamine + Orthophosphate (R00660, EC 2.5.1.7). Catalysed by UDP-N-acetylglucosamine 1-carboxyvinyltransferase: B5M06_07845.
6. UDP-N-acetyl-3-(1-carboxyvinyl)-D-glucosamine <=> UDP-N-acetylmuramate. UDP-N-acetylmuramate + NAD+ <=> UDP-N-acetyl-3-(1-carboxyvinyl)-D-glucosamine + NADH + H+ (R03191, EC 1.3.1.98). Catalysed by UDP-N-acetylmuramate dehydrogenase: B5M06_11615. Alternatively: UDP-N-acetylmuramate + NADP+ <=> UDP-N-acetyl-3-(1-carboxyvinyl)-D-glucosamine + NADPH + H+ (R03192, EC 1.3.1.98). Catalysed by UDP-N-acetylmuramate dehydrogenase: B5M06_11615.

[Tryptophan biosynthesis, chorismate => tryptophan (module M00023, complete in this genome)]
1. Chorismate <=> Anthranilate. Chorismate + Ammonia <=> Anthranilate + Pyruvate + H2O (R00985, EC 4.1.3.27). Catalysed by anthranilate synthase component I: B5M06_06825; anthranilate synthase component II: B5M06_06835. Alternatively: Chorismate + L-Glutamine <=> Anthranilate + Pyruvate + L-Glutamate (R00986, EC 4.1.3.27). Catalysed by anthranilate synthase component I: B5M06_06825; anthranilate synthase component II: B5M06_06835.
2. Anthranilate <=> N-(5-Phospho-D-ribosyl)anthranilate. N-(5-Phospho-D-ribosyl)anthranilate + Diphosphate <=> Anthranilate + 5-Phospho-alpha-D-ribose 1-diphosphate (R01073, EC 2.4.2.18). Catalysed by anthranilate phosphoribosyltransferase: B5M06_06840.
3. N-(5-Phospho-D-ribosyl)anthranilate <=> 1-(2-Carboxyphenylamino)-1-deoxy-D-ribulose 5-phosphate (R03509, EC 5.3.1.24). Catalysed by phosphoribosylanthranilate isomerase: B5M06_02025.
4. 1-(2-Carboxyphenylamino)-1-deoxy-D-ribulose 5-phosphate <=> Indoleglycerol phosphate. 1-(2-Carboxyphenylamino)-1-deoxy-D-ribulose 5-phosphate <=> Indoleglycerol phosphate + CO2 + H2O (R03508, EC 4.1.1.48). Catalysed by indole-3-glycerol phosphate synthase: trpC (B5M06_06845).
5. Indoleglycerol phosphate <=> L-Tryptophan. L-Serine + Indoleglycerol phosphate <=> L-Tryptophan + D-Glyceraldehyde 3-phosphate + H2O (R02722, EC 4.2.1.20). Catalysed by tryptophan synthase alpha chain: B5M06_02035; tryptophan synthase beta chain: B5M06_02030.

[Ornithine biosynthesis, glutamate => ornithine (module M00028, complete in this genome)]
1. L-Glutamate <=> N-Acetyl-L-glutamate. Acetyl-CoA + L-Glutamate <=> CoA + N-Acetyl-L-glutamate (R00259, EC 2.3.1.1). Catalysed by glutamate N-acetyltransferase / amino-acid N-acetyltransferase: B5M06_08010; amino-acid N-acetyltransferase: B5M06_11960.
2. N-Acetyl-L-glutamate <=> N-Acetyl-L-glutamate 5-phosphate. ATP + N-Acetyl-L-glutamate <=> ADP + N-Acetyl-L-glutamate 5-phosphate (R02649, EC 2.7.2.8). Catalysed by acetylglutamate kinase: B5M06_03260.
3. N-Acetyl-L-glutamate 5-phosphate <=> N-Acetyl-L-glutamate 5-semialdehyde. N-Acetyl-L-glutamate 5-semialdehyde + Orthophosphate + NADP+ <=> N-Acetyl-L-glutamate 5-phosphate + NADPH + H+ (R03443, EC 1.2.1.38). Catalysed by N-acetyl-gamma-glutamyl-phosphate reductase: B5M06_05780.
4. N-Acetyl-L-glutamate 5-semialdehyde <=> N-Acetylornithine. N-Acetylornithine + 2-Oxoglutarate <=> N-Acetyl-L-glutamate 5-semialdehyde + L-Glutamate (R02283, EC 2.6.1.11). Catalysed by acetylornithine/N-succinyldiaminopimelate aminotransferase: B5M06_09900.
5. N-Acetylornithine <=> L-Ornithine. N-Acetylornithine + H2O <=> Acetate + L-Ornithine (R00669, EC 3.5.1.16). Catalysed by acetylornithine deacetylase: B5M06_05310. Alternatively: N-Acetylornithine + L-Glutamate <=> L-Ornithine + N-Acetyl-L-glutamate (R02282, EC 2.3.1.35). Catalysed by glutamate N-acetyltransferase / amino-acid N-acetyltransferase: B5M06_08010.

[Glyoxylate cycle (module M00012, complete in this genome)]
1. Acetyl-CoA + Oxaloacetate <=> Citrate. Reaction R00351 (B5M06_10890, B5M06_10010), as in step 1 of module M00009.
2. Citrate <=> cis-Aconitate. Reaction R01325 (B5M06_10940), as in step 2 of module M00009.
3. cis-Aconitate <=> Isocitrate. Reaction R01900 (B5M06_10940), as in step 2 of module M00009.
4. Isocitrate <=> Glyoxylate. Isocitrate <=> Succinate + Glyoxylate (R00479, EC 4.1.3.1). Catalysed by isocitrate/methylisocitrate lyase: B5M06_15990.
5. Acetyl-CoA + Glyoxylate <=> (S)-Malate. (S)-Malate + CoA <=> Acetyl-CoA + H2O + Glyoxylate (R00472, EC 2.3.3.9). Catalysed by malate synthase: B5M06_06605.
6. (S)-Malate <=> Oxaloacetate. Reaction R00342 (B5M06_10925), as in step 10 of module M00009.

[Glycolysis, core module involving three-carbon compounds (module M00002, complete in this genome)]
1. Glycerone phosphate <=> D-Glyceraldehyde 3-phosphate. D-Glyceraldehyde 3-phosphate <=> Glycerone phosphate (R01015, EC 5.3.1.1). Catalysed by triosephosphate isomerase (TIM): B5M06_01740.
2. D-Glyceraldehyde 3-phosphate <=> 3-Phospho-D-glyceroyl phosphate. D-Glyceraldehyde 3-phosphate + Orthophosphate + NAD+ <=> 3-Phospho-D-glyceroyl phosphate + NADH + H+ (R01061, EC 1.2.1.12). Catalysed by glyceraldehyde 3-phosphate dehydrogenase (phosphorylating): B5M06_06050.
3. 3-Phospho-D-glyceroyl phosphate <=> 3-Phospho-D-glycerate. ATP + 3-Phospho-D-glycerate <=> ADP + 3-Phospho-D-glyceroyl phosphate (R01512, EC 2.7.2.3). Catalysed by phosphoglycerate kinase: B5M06_06385.
4. 3-Phospho-D-glycerate <=> 2-Phospho-D-glycerate. 2-Phospho-D-glycerate <=> 3-Phospho-D-glycerate (R01518, EC 5.4.2.11). Catalysed by 2,3-bisphosphoglycerate-dependent phosphoglycerate mutase: gpmA (B5M06_09135); 2,3-bisphosphoglycerate-dependent phosphoglycerate mutase: B5M06_03600.
5. 2-Phospho-D-glycerate <=> Phosphoenolpyruvate. 2-Phospho-D-glycerate <=> Phosphoenolpyruvate + H2O (R00658, EC 4.2.1.11). Catalysed by enolase 1/2/3: B5M06_10215.
6. Phosphoenolpyruvate <=> Pyruvate. ATP + Pyruvate <=> ADP + Phosphoenolpyruvate (R00200, EC 2.7.1.40). Catalysed by pyruvate kinase: B5M06_06030.

[Threonine biosynthesis, aspartate => homoserine => threonine (module M00018, complete in this genome)]
1. L-Aspartate <=> 4-Phospho-L-aspartate. Reaction R00480 (B5M06_00945), as in step 1 of module M00016.
2. 4-Phospho-L-aspartate <=> L-Aspartate 4-semialdehyde. Reaction R02291 (B5M06_02010), as in step 2 of module M00016.
3. L-Aspartate 4-semialdehyde <=> L-Homoserine. L-Homoserine + NAD+ <=> L-Aspartate 4-semialdehyde + NADH + H+ (R01773, EC 1.1.1.3). Catalysed by homoserine dehydrogenase: B5M06_01905. Alternatively: L-Homoserine + NADP+ <=> L-Aspartate 4-semialdehyde + NADPH + H+ (R01775, EC 1.1.1.3). Catalysed by homoserine dehydrogenase: B5M06_01905.
4. L-Homoserine <=> O-Phospho-L-homoserine. ATP + L-Homoserine <=> ADP + O-Phospho-L-homoserine (R01771, EC 2.7.1.39). Catalysed by homoserine kinase type II: B5M06_08415.
5. O-Phospho-L-homoserine <=> L-Threonine. O-Phospho-L-homoserine + H2O <=> L-Threonine + Orthophosphate (R01466, EC 4.2.3.1). Catalysed by threonine synthase: B5M06_01900.

[Pyrimidine deoxyribonucleotide biosynthesis, UDP => dTTP (module M00938, complete in this genome)]
1. UDP <=> dUDP. Reaction R02018 (B5M06_11955, B5M06_13885, B5M06_13890), as in step 7 of module M00053.
2. dUDP <=> dUTP. Reaction R02331 (B5M06_01155), as in step 8 of module M00053.
3. dUTP <=> dUMP. dUTP + H2O <=> dUMP + Diphosphate (R02100, EC 3.6.1.23). Catalysed by dUTP diphosphatase: B5M06_10240.
4. dUMP <=> dTMP. dUMP + 5,10-Methylenetetrahydrofolate <=> Dihydrofolate + dTMP (R02101, EC 2.1.1.45). Catalysed by thymidylate synthase: B5M06_11115.
5. dTMP <=> dTDP. ATP + dTMP <=> ADP + dTDP (R02094, EC 2.7.4.9). Catalysed by dTMP kinase: B5M06_12145.
6. dTDP <=> dTTP. ATP + dTDP <=> ADP + dTTP (R02093, EC 2.7.4.6). Catalysed by nucleoside-diphosphate kinase: B5M06_01155.

[Adenine ribonucleotide degradation, AMP => Urate (module M00958, complete in this genome)]
1. AMP <=> IMP. Reaction R00181. No gene is listed for this step.
2. IMP <=> Inosine. IMP + H2O <=> Inosine + Orthophosphate (R01126, EC 3.1.3.5). Catalysed by 5'-nucleotidase: B5M06_03765, B5M06_06885; 5'/3'-nucleotidase: B5M06_01190.
3. From the substrate of step 1: AMP <=> Adenosine. AMP + H2O <=> Adenosine + Orthophosphate (R00183, EC 3.1.3.5). Catalysed by 5'-nucleotidase: B5M06_03765, B5M06_06885; 5'/3'-nucleotidase: B5M06_01190.
4. Adenosine <=> Inosine. Adenosine + H2O <=> Inosine + Ammonia (R01560, EC 3.5.4.4). Catalysed by purine-nucleoside/S-methyl-5'-thioadenosine phosphorylase / adenosine deaminase: B5M06_14390.
5. Inosine <=> Hypoxanthine. Inosine + Orthophosphate <=> Hypoxanthine + alpha-D-Ribose 1-phosphate (R01863, EC 2.4.2.1). Catalysed by purine-nucleoside/S-methyl-5'-thioadenosine phosphorylase / adenosine deaminase: B5M06_14390; purine/pyrimidine-nucleoside phosphorylase: B5M06_16300.
6. Hypoxanthine <=> Xanthine. Hypoxanthine + NAD+ + H2O <=> Xanthine + NADH + H+ (R01768, EC 1.17.1.4). Catalysed by xanthine dehydrogenase small subunit: B5M06_09740; xanthine dehydrogenase large subunit: B5M06_09735.
7. Xanthine <=> Urate. Xanthine + NAD+ + H2O <=> Urate + NADH + H+ (R02103, EC 1.17.1.4). Catalysed by xanthine dehydrogenase small subunit: B5M06_09740; xanthine dehydrogenase large subunit: B5M06_09735.

[Guanine ribonucleotide biosynthesis, IMP => GDP,GTP (module M00050, complete in this genome)]
1. IMP <=> Xanthosine 5'-phosphate. IMP + NAD+ + H2O <=> Xanthosine 5'-phosphate + NADH + H+ (R01130, EC 1.1.1.205). Catalysed by IMP dehydrogenase: B5M06_12625.
2. Xanthosine 5'-phosphate <=> GMP. ATP + Xanthosine 5'-phosphate + Ammonia <=> AMP + Diphosphate + GMP (R01230, EC 6.3.5.2). Catalysed by GMP synthase (glutamine-hydrolysing): B5M06_12640. Alternatively: ATP + Xanthosine 5'-phosphate + L-Glutamine + H2O <=> AMP + Diphosphate + GMP + L-Glutamate (R01231, EC 6.3.5.2). Catalysed by GMP synthase (glutamine-hydrolysing): B5M06_12640.
3. GMP <=> GDP. ATP + GMP <=> ADP + GDP (R00332, EC 2.7.4.8). Catalysed by guanylate kinase: B5M06_09445.
4. GDP <=> GTP. ATP + GDP <=> ADP + GTP (R00330, EC 2.7.4.6). Catalysed by nucleoside-diphosphate kinase: B5M06_01155.

[Pyrimidine ribonucleotide biosynthesis, UMP => UDP/UTP,CDP/CTP (module M00052, complete in this genome)]
1. UMP <=> UDP. ATP + UMP <=> ADP + UDP (R00158, EC 2.7.4.22). Catalysed by uridylate kinase: B5M06_11240.
2. UDP <=> UTP. ATP + UDP <=> ADP + UTP (R00156, EC 2.7.4.6). Catalysed by nucleoside-diphosphate kinase: B5M06_01155.
3. UTP <=> CTP. ATP + UTP + Ammonia <=> ADP + Orthophosphate + CTP (R00571, EC 6.3.4.2). Catalysed by CTP synthase: pyrG (B5M06_10225). Alternatively: ATP + UTP + L-Glutamine + H2O <=> ADP + Orthophosphate + CTP + L-Glutamate (R00573, EC 6.3.4.2). Catalysed by CTP synthase: pyrG.
4. CTP <=> CDP. ATP + CDP <=> ADP + CTP (R00570, EC 2.7.4.6). Catalysed by nucleoside-diphosphate kinase: B5M06_01155.

[Pentose phosphate pathway, non-oxidative phase, fructose-6P => ribose-5P (module M00007, complete in this genome)]
1. D-Fructose 6-phosphate + D-Glyceraldehyde 3-phosphate <=> D-Erythrose 4-phosphate + D-Xylulose 5-phosphate (R01067, EC 2.2.1.1). Catalysed by transketolase: B5M06_06045.
2. D-Erythrose 4-phosphate + D-Fructose 6-phosphate <=> Sedoheptulose 7-phosphate + D-Glyceraldehyde 3-phosphate. Sedoheptulose 7-phosphate + D-Glyceraldehyde 3-phosphate <=> D-Erythrose 4-phosphate + D-Fructose 6-phosphate (R08575, EC 2.2.1.2). Catalysed by transaldolase: B5M06_03815.
3. Sedoheptulose 7-phosphate + D-Glyceraldehyde 3-phosphate <=> D-Ribose 5-phosphate + D-Xylulose 5-phosphate (R01641, EC 2.2.1.1). Catalysed by transketolase: B5M06_06045.
4. D-Xylulose 5-phosphate <=> D-Ribulose 5-phosphate. D-Ribulose 5-phosphate <=> D-Xylulose 5-phosphate (R01529, EC 5.1.3.1). Catalysed by ribulose-phosphate 3-epimerase: B5M06_06800.
5. D-Ribulose 5-phosphate <=> D-Ribose 5-phosphate. D-Ribose 5-phosphate <=> D-Ribulose 5-phosphate (R01056, EC 5.3.1.6). Catalysed by ribose 5-phosphate isomerase A: B5M06_15785.

[Coenzyme A biosynthesis, pantothenate => CoA (module M00120, complete in this genome)]
1. Pantothenate <=> D-4'-Phosphopantothenate. ATP + Pantothenate <=> ADP + D-4'-Phosphopantothenate (R03018, EC 2.7.1.33). Catalysed by type III pantothenate kinase: B5M06_03340.
2. D-4'-Phosphopantothenate <=> (R)-4'-Phosphopantothenoyl-L-cysteine. CTP + D-4'-Phosphopantothenate + L-Cysteine <=> CMP + Diphosphate + (R)-4'-Phosphopantothenoyl-L-cysteine (R04231, EC 6.3.2.5). Catalysed by phosphopantothenoylcysteine decarboxylase / phosphopantothenate---cysteine ligase: B5M06_10230.
3. (R)-4'-Phosphopantothenoyl-L-cysteine <=> Pantetheine 4'-phosphate. (R)-4'-Phosphopantothenoyl-L-cysteine <=> Pantetheine 4'-phosphate + CO2 (R03269, EC 4.1.1.36). Catalysed by phosphopantothenoylcysteine decarboxylase / phosphopantothenate---cysteine ligase: B5M06_10230.
4. Pantetheine 4'-phosphate <=> Dephospho-CoA. ATP + Pantetheine 4'-phosphate <=> Diphosphate + Dephospho-CoA (R03035, EC 2.7.7.3). Catalysed by pantetheine-phosphate adenylyltransferase: B5M06_09090.
5. Dephospho-CoA <=> CoA. ATP + Dephospho-CoA <=> ADP + CoA (R00130, EC 2.7.1.24). Catalysed by dephospho-CoA kinase: B5M06_08035.

[Biotin biosynthesis, pimeloyl-ACP/CoA => biotin (module M00123, complete in this genome)]
1. Pimeloyl-[acyl-carrier protein] <=> 8-Amino-7-oxononanoate. Pimeloyl-[acyl-carrier protein] + L-Alanine <=> 8-Amino-7-oxononanoate + Acyl-carrier protein + CO2 (R10124, EC 2.3.1.47). Catalysed by 8-amino-7-oxononanoate synthase: B5M06_10095.
2. New starting compound: Pimeloyl-CoA <=> 8-Amino-7-oxononanoate. Pimeloyl-CoA + L-Alanine <=> 8-Amino-7-oxononanoate + CoA + CO2 (R03210, EC 2.3.1.47). Catalysed by 8-amino-7-oxononanoate synthase: B5M06_10095.
3. 8-Amino-7-oxononanoate <=> 7,8-Diaminononanoate. S-Adenosyl-L-methionine + 8-Amino-7-oxononanoate <=> S-Adenosyl-4-methylthio-2-oxobutanoate + 7,8-Diaminononanoate (R03231, EC 2.6.1.62). Catalysed by adenosylmethionine---8-amino-7-oxononanoate aminotransferase: B5M06_10085.
4. 7,8-Diaminononanoate <=> Dethiobiotin. ATP + 7,8-Diaminononanoate + CO2 <=> ADP + Orthophosphate + Dethiobiotin (R03182, EC 6.3.3.3). Catalysed by dethiobiotin synthetase: B5M06_10090.
5. Dethiobiotin <=> Biotin. Dethiobiotin + Sulfur donor + 2 S-Adenosyl-L-methionine + 2 e- + 2 H+ <=> Biotin + 2 L-Methionine + 2 5'-Deoxyadenosine (R01078, EC 2.8.1.6). Catalysed by biotin synthase: B5M06_10080.

[Molybdenum cofactor biosynthesis, GTP => molybdenum cofactor (module M00880, complete in this genome)]
1. GTP <=> (8S)-3',8-Cyclo-7,8-dihydroguanosine 5'-triphosphate. GTP + S-Adenosyl-L-methionine + Reduced acceptor <=> (8S)-3',8-Cyclo-7,8-dihydroguanosine 5'-triphosphate + 5'-Deoxyadenosine + L-Methionine + Acceptor (R09394, EC 4.1.99.22). Catalysed by GTP 3',8-cyclase: B5M06_00745.
